One subsystem of Lactobacillus mali strain ATCC 27304 (Tjmoutinho/Lactobacillus), a genome-scale metabolic model of Liquorilactobacillus mali: 11 reactions and 8 genes.
The model file names no subsystems; reactions are grouped by the subsystem or pathway that their identifiers have in BiGG, VMH, KEGG or MetaCyc, so a group may be only a fragment of its pathway.

1. sn-Glycero-3-phosphocholine glycerophosphohydrolase, EC 3.1.4.2, 3.1.4.46
   H2O + Glycerophosphocholine => H+ + Glycerol-3-phosphate + Choline  (cytosol)
   Genes: 1618_._3_._peg_._1003

2. sn-Glycerol-3-phosphate:oxygen 2-oxidoreductase, EC 1.1.3.21
   O2 + Glycerol-3-phosphate => H2O2 + Glycerone-phosphate  (cytosol)
   Genes: 1618_._3_._peg_._1824

3. sn-Glycerol-3-phosphate:NADP+ 2-oxidoreductase, EC 1.1.1.94
   NADP + Glycerol-3-phosphate <=> NADPH + H+ + Glycerone-phosphate  (cytosol)
   Genes: 1618_._3_._peg_._2002 or 1618_._3_._peg_._2002

4. sn-Glycerol-3-phosphate:NAD+ 2-oxidoreductase, EC 1.1.1.8, 1.1.1.94
   NAD + Glycerol-3-phosphate <=> NADH + H+ + Glycerone-phosphate  (cytosol)
   Genes: 1618_._3_._peg_._2002 or 1618_._3_._peg_._2002

5. Acyl-CoA:glycerone-phosphate O-acyltransferase, EC 2.3.1.42
   Glycerone-phosphate + Acyl-CoA <=> CoA + Acylglycerone phosphate  (cytosol)
   Genes: 1618_._3_._peg_._1520

6. sn-Glycerol-3-phosphate:(acceptor) 2-oxidoreductase, EC 1.1.5.3, 1.1.99.5
   FAD + H+ + Glycerol-3-phosphate <=> Glycerone-phosphate + FADH2  (cytosol)
   Genes: 1618_._3_._peg_._951

7. sn-Glycero-3-phosphoethanolamine glycerophosphohydrolase, EC 3.1.4.2, 3.1.4.46
   H2O + Glycerophosphoethanolamine <=> H+ + Glycerol-3-phosphate + Aminoethanol  (cytosol)
   Genes: 1618_._3_._peg_._1003

8. CTP:sn-glycerol-3-phosphate cytidylyltransferase, EC 2.7.7.39
   CTP + Glycerol-3-phosphate => PPi + CDPglycerol  (cytosol)

9. ethanolamine ammonia-lyase (acetaldehyde-forming), EC 4.3.1.7
   Aminoethanol <=> NH3 + Acetaldehyde  (cytosol)
   Genes: 1618_._3_._peg_._1696

10. ATP:choline phosphotransferase, EC 2.7.1.32
   ATP + Choline <=> ADP + H+ + Phosphocholine  (cytosol)
   Genes: 1618_._3_._peg_._930

11. CTP:ethanolamine-phosphate cytidylyltransferase, EC 2.7.7.14
   CTP + Phosphoethanolamine <=> PPi + CDPethanolamine  (cytosol)
   Genes: 1618_._3_._peg_._39

Subsystem: Glycerophospholipid metabolism